Cell wall in Lactiplantibacillus plantarum WCFS1
Subsystem of MD2_refined (SystemsBioinformatics/pub-data), a genome-scale metabolic model of Lactiplantibacillus plantarum WCFS1. It holds 9 reactions and 12 genes.

1. Glycerol teichoic acid  n45   unlinked  D ala substituted (TECA2S45)
   45 D-Alanine + 45 ATP + 45 CDPglycerol + 45 H2O + UDP-N-acetyl-D-glucosamine + UDP-N-acetyl-D-mannosamine -> 45 AMP + 45 CMP + Glycerol teichoic acid n45 unlinked D ala substituted + 91 H+ + 45 Diphosphate + UDP + UMP  (cytosol)
   Genes: lp_0344 and lp_2019 and lp_2017 and lp_0343 and lp_0268 and lp_1977 and lp_0564
   MetaNetX MNXR104770

2. Teichuronic acid  n45   unlinked  GalNAc GlcA repeated (TEICH45)
   45 UDP N acetyl D galactosamine + 45 UDP-D-glucuronate <-> 45 H+ + Teichuronic acid GlcA GalNac 45 repeating unit + 45 UDP + 45 UMP  (cytosol)
   Genes: lp_1206
   MetaNetX MNXR104778

3. Glycerol teichoic acid  n45   unlinked  glucose substituted (TECA3S45)
   45 CDPglycerol + H2O + UDP-N-acetyl-D-glucosamine + UDP-N-acetyl-D-mannosamine + 45 UDPglucose -> 45 CMP + Glycerol teichoic acid n45 unlinked glucose substituted + 91 H+ + 46 UDP + UMP  (cytosol)
   Genes: lp_0344 and lp_0343 and lp_0268 and lp_1977 and lp_0564
   MetaNetX MNXR104772

4. UDP-N-acetylmuramoyl-L-alanyl-D-glutamyl-meso-2,6-diaminopimeloyl-D-alanyl-D-alanine synthetase (UGMDDS), EC 6.3.2.10
   D-Alanyl-D-alanine + ATP + UDP-N-acetylmuramoyl-L-alanyl-D-gamma-glutamyl-meso-2,6-diaminopimelate -> ADP + H+ + Phosphate + UDP-N-acetylmuramoyl-L-alanyl-D-glutamyl-meso-2,6-diaminopimeloyl-D-alanyl-D-alanine  (cytosol)
   Genes: lp_0518
   MetaNetX MNXR105094

5. Phospho-N-acetylmuramoyl-pentapeptide-transferase (meso-2,6-diaminopimelate) (PAPPT3), EC 2.7.8.13
   Undecaprenyl phosphate + UDP-N-acetylmuramoyl-L-alanyl-D-glutamyl-meso-2,6-diaminopimeloyl-D-alanyl-D-alanine -> Undecaprenyl-diphospho-N-acetylmuramoyl-L-alanyl-D-glutamyl-meso-2,6-diaminopimeloyl-D-alanyl-D-alanine + UMP  (cytosol)
   Genes: lp_2199
   MetaNetX MNXR102373

6. UDP-N-acetylglucosamine-N-acetylmuramyl-(pentapeptide)pyrophosphoryl-undecaprenol N-acetylglucosamine transferase (UAGPT3), EC 2.4.1.227
   UDP-N-acetyl-D-glucosamine + Undecaprenyl-diphospho-N-acetylmuramoyl-L-alanyl-D-glutamyl-meso-2,6-diaminopimeloyl-D-alanyl-D-alanine -> H+ + Undecaprenyl-diphospho-N-acetylmuramoyl-(N-acetylglucosamine)-L-ala-D-glu-meso-2,6-diaminopimeloyl-D-ala-D-ala + UDP  (cytosol)
   Genes: lp_2196
   MetaNetX MNXR105037

7. N-acetylmuramoyl-L-alanine amidase (AMAA), EC 3.5.1.28
   N-Acetyl-D-muramoyl-L-alanine + H2O -> N-Acetyl-D-muramoate + L-Alanine  (cytosol)
   Genes: lp_1982
   MetaNetX MNXR95797

8. Lipoteichoic acid synthesis  n24   unliked  D alanine substituted (LIPO3S24_BS)
   2400 D-Alanine + 2400 ATP + 2400 CDPglycerol + Diglucosyl 1 2 diacylglycerol + 2400 H2O -> 2400 AMP + 2400 CMP + 4800 H+ + Lipoteichoic acid n24 linked D alanine substituted + 2400 Diphosphate  (cytosol)
   Genes: lp_2019 and lp_2017
   MetaNetX MNXR101087

9. Glycerol teichoic acid  n45   unlinked  unsubstituted (TECA1S45)
   45 CDPglycerol + UDP-N-acetyl-D-glucosamine + UDP-N-acetyl-D-mannosamine -> 45 CMP + Glycerol teichoic acid n45 unlinked unsubstituted + 46 H+ + UDP + UMP  (cytosol)
   Genes: lp_0344 and lp_0343 and lp_0268 and lp_1977 and lp_0564
   MetaNetX MNXR104768